A KEGG organism pathway
Organism: Halomonas sp. XH26 (Prokaryotes > Bacteria > other Gammaproteobacteria > Halomonas)
Genes are placed on KEGG's reference pathway by orthology. The organism may not use every step.
Only part of this genome's gene assignments is listed here.

## Reactions
  myo-Inositol <=> 2,4,6/3,5-Pentahydroxycyclohexanone. myo-Inositol + NAD+ <=> 2,4,6/3,5-Pentahydroxycyclohexanone + NADH + H+ (R01183, EC 1.1.1.18). Catalysed by myo-inositol 2-dehydrogenase / D-chiro-inositol 1-dehydrogenase: iolG (J4377_16355).
  2,4,6/3,5-Pentahydroxycyclohexanone <=> 3D-3,5/4-Trihydroxycyclohexane-1,2-dione. 2,4,6/3,5-Pentahydroxycyclohexanone <=> 3D-3,5/4-Trihydroxycyclohexane-1,2-dione + H2O (R02782, EC 4.2.1.44). Catalysed by inosose dehydratase: iolE (J4377_16315).
  2-Deoxy-5-keto-D-gluconic acid => 2-Deoxy-5-keto-D-gluconic acid 6-phosphate. 2-Deoxy-5-keto-D-gluconic acid + ATP <=> 2-Deoxy-5-keto-D-gluconic acid 6-phosphate + ADP (R05661, EC 2.7.1.92). Catalysed by 5-dehydro-2-deoxygluconokinase: iolC (J4377_16325).
  Glycerone phosphate => D-Glyceraldehyde 3-phosphate. D-Glyceraldehyde 3-phosphate <=> Glycerone phosphate (R01015, EC 5.3.1.1). Catalysed by triosephosphate isomerase (TIM): J4377_01790.
  1D-chiro-Inositol <=> 1-Keto-D-chiro-inositol. 1D-chiro-Inositol + NAD+ <=> 1-Keto-D-chiro-inositol + NADH + H+ (R09951, EC 1.1.1.369). Catalysed by myo-inositol 2-dehydrogenase / D-chiro-inositol 1-dehydrogenase: iolG.

Name of this pathway: Inositol phosphate metabolism - Halomonas sp. XH26
KEGG pathway haxh00562
Class: Metabolism > Carbohydrate metabolism
